One subsystem of 1234 (emmaatlls/git_repository_emma), a genome-scale metabolic model of an organism or community that the file does not name: 3 reactions and 1 gene.
The model file names no subsystems; reactions are grouped by the subsystem or pathway that their identifiers have in BiGG, VMH, KEGG or MetaCyc, so a group may be only a fragment of its pathway.

1. Myo Inositol 1 phosphate synthase, EC 5.5.1.4
   D-Glucose 6-phosphate => 1D-myo-Inositol 1-phosphate  (cytosol)
   MetaNetX MNXR101571

2. 1D-myo-inositol-3-phosphate lyase (isomerizing), EC 5.5.1.4
   D-Glucose 6-phosphate <=> 1D-myo-Inositol 3-phosphate  (cytosol)
   Rhea 10716, 10717; KEGG R07324; MetaNetX MNXR101575

3. 1D-myo-Inositol 3-phosphate phosphohydrolase, EC 3.1.3.25
   H2O + 1D-myo-Inositol 3-phosphate => Myo-Inositol + Phosphate  (cytosol)
   Genes: ECPGAH_04496
   Rhea 30739, 30740; KEGG R01187; MetaNetX MNXR101574

Subsystem: Inositol phosphate metabolism